861.5 (emmamglass/Bacterial_Pathogens_GENRE_Database): Glycine, serine and threonine metabolism
Organism: Fusobacterium ulcerans
23 reactions and 29 genes.
The model file names no subsystems; reactions are grouped by the subsystem or pathway that their identifiers have in BiGG, VMH, KEGG or MetaCyc, so a group may be only a fragment of its pathway.
Gene identifiers with a prefix, such as halu:HUG12_08345, appear to be sequence matches in KEGG and can belong to other species.

1. D-Glycerate Dehydrogenase, EC 1.1.1.79, 1.1.1.81
   Glycerate + NADP <=> Hydroxypyruvate + NADPH + H+  (cytosol)
   Genes: halu:HUG12_08345

2. D-Glycerate Dehydrogenase, EC 1.1.1.26, 1.1.1.29, 1.1.1.81
   NAD + Glycerate <=> NADH + H+ + Hydroxypyruvate  (cytosol)
   Genes: halu:HUG12_08345 or ful:C4N20_09855

3. Serine--Glyoxylate Aminotransferase, EC 2.6.1.45
   L-Serine + Glyoxalate <=> Glycine + Hydroxypyruvate  (cytosol)
   Genes: pcl:Pcal_1612

4. Glycine Transaminase, EC 2.6.1.4, 2.6.1.44
   L-Glutamate + Glyoxalate <=> 2-Oxoglutarate + Glycine  (cytosol)
   Genes: pcl:Pcal_1612

5. 5,10-Methylenetetrahydrofolate:glycine hydroxymethyltransferase, EC 2.1.2.1
   L-Serine + Tetrahydrofolate <=> H2O + Glycine + 5-10-Methylenetetrahydrofolate  (cytosol)
   Genes: ful:C4N20_10465

6. Rxn0-5234.M.Chlamyexp.L-Allo-Threonine, EC 4.1.2.48, 4.1.2.49, 4.1.2.5
   L-Allothreonine <=> Glycine + Acetaldehyde  (cytosol)
   Genes: ful:C4N20_03180

7. Threonine Aldolase, EC 4.1.2.5
   L-Threonine <=> Glycine + Acetaldehyde  (cytosol)
   Genes: ful:C4N20_03180

8. Serine--Pyruvate Aminotransferase, EC 2.6.1.51
   Pyruvate + L-Serine <=> L-Alanine + Hydroxypyruvate  (cytosol)
   Genes: pcl:Pcal_1612

9. R09800, EC 3.5.4.44
   Ectoine + H2O <=> (2S)-2-acetamido-4-aminobutanoate  (cytosol)
   Genes: cfm:BJL90_04765

10. N2-acetyl-L-2,4-diaminobutanoate amidohydrolase, EC 3.5.1.-, 3.5.1.125
   H2O + (2S)-2-acetamido-4-aminobutanoate <=> L-2,4-Diaminobutyrate + Acetate  (cytosol)
   Genes: mlo:mlr6093 or bprs:CK3_07620

11. L-Serine Ammonia-Lyase, EC 4.2.1.13, 4.3.1.17, 4.3.1.19
   L-Serine => NH3 + Pyruvate  (cytosol)
   Genes: ful:C4N20_06140 or ful:C4N20_05865 or ful:C4N20_12130 or ful:C4N20_13110

12. Creatine amidinohydrolase, EC 3.5.3.3
   Creatine + H2O => Urea + Sarcosine  (cytosol)
   Genes: otm:OSB_23980

13. SARCOX-RXN, EC 1.5.3.1
   Sarcosine + H2O + O2 => Formaldehyde + H2O2 + Glycine  (cytosol)
   Genes: ctc:CTC_02435

14. Aspartate Kinase, EC 2.7.2.4
   ATP + L-Aspartate <=> 4-Phospho-L-aspartate + ADP  (cytosol)
   Genes: ful:C4N20_14075 or ful:C4N20_04155

15. Aspartate-Semialdehyde Dehydrogenase, EC 1.2.1.11
   NADPH + H+ + 4-Phospho-L-aspartate <=> L-Aspartate4-semialdehyde + NADP + Phosphate  (cytosol)
   Genes: kci:CKCE_0405 or ful:C4N20_14070 or ful:C4N20_04150

16. Homoserine Dehydrogenase, EC 1.1.1.3
   NAD + L-Homoserine <=> NADH + H+ + L-Aspartate4-semialdehyde  (cytosol)
   Genes: ful:C4N20_14080

17. Homoserine Dehydrogenase, EC 1.1.1.3
   NADP + L-Homoserine <=> NADPH + H+ + L-Aspartate4-semialdehyde  (cytosol)
   Genes: ful:C4N20_14080

18. ATP:L-homoserine O-phosphotransferase, EC 2.7.1.39
   L-Homoserine + ATP => O-Phospho-L-homoserine + ADP + H+  (cytosol)
   Genes: ful:C4N20_15005 or ful:C4N20_14090

19. O-Phospho-L-homoserine phospho-lyase (adding water), EC 4.2.3.1, 4.2.99.2
   H2O + O-Phospho-L-homoserine => Phosphate + L-Threonine  (cytosol)
   Genes: ful:C4N20_08245 or ful:C4N20_14085

20. L-serine dehydratase, EC 4.3.1.19
   L-Threonine => NH3 + 2-Oxobutyrate  (cytosol)
   Genes: ful:C4N20_12130 or ful:C4N20_13110

21. Cdp-Diacylglycerol:L-Serine 3-Phosphatidyltransferase, EC 2.7.8.8
   L-Serine + CDP-diacylglycerol <=> CMP + H+ + ps_BS  (cytosol)
   Genes: ful:C4N20_02325 or psyt:DSAG12_01630

22. D-Serine Ammonia-Lyase, EC 4.3.1.18
   D-Serine => NH3 + Pyruvate  (cytosol)
   Genes: ful:C4N20_12220 or vsh:BSZ05_20300

23. Phosphoglycerate Dehydrogenase, EC 1.1.1.95
   NAD + 3-Phosphoglycerate <=> 3-Phosphonooxypyruvate + NADH + H+  (cytosol)
   Genes: ful:C4N20_09665

Genes: halu:HUG12_08345, ful:C4N20_09855, pcl:Pcal_1612, ctc:CTC_02435, cfm:BJL90_04765, ful:C4N20_06140, ful:C4N20_05865, ful:C4N20_12130, ful:C4N20_13110, otm:OSB_23980, ful:C4N20_14075, ful:C4N20_04155, ful:C4N20_15005, ful:C4N20_14090, ful:C4N20_08245, ful:C4N20_14085, ful:C4N20_02325, psyt:DSAG12_01630, kci:CKCE_0405, ful:C4N20_14070, ful:C4N20_04150, ful:C4N20_10465, ful:C4N20_03180, mlo:mlr6093, bprs:CK3_07620, ful:C4N20_12220, vsh:BSZ05_20300, ful:C4N20_09665, ful:C4N20_14080